# Folate Biosynthesis (SMP0426232)

Organism: Bacteroides xylanisolvens XB1A
Category: Metabolite Pathway / Metabolic
Propagated by homology from SMP0000925

## Summary
The biosynthesis of folic acid begins as a product of purine nucleotides de novo biosynthesis pathway. Purine nucleotides are involved in a reaction with water through a GTP cyclohydrolase 1 protein complex, resulting in a hydrogen ion, formic acid and 7,8-dihydroneopterin 3-triphosphate. The latter compound is dephosphorylated through a dihydroneopterin triphosphate pyrophosphohydrolase resulting in the release of a pyrophosphate, hydrogen ion and 7,8-dihydroneopterin 3-phosphate. The latter product reacts with water spontaneously resulting in the release of a phosphate and a 7,8 -dihydroneopterin. 7,8 -dihydroneopterin reacts with a dihydroneopterin aldolase, releasing a glycoaldehyde and 6-hydroxymethyl-7,9-dihydropterin. Continuing, 6-hydroxymethyl-7,9-dihydropterin is phosphorylated with a ATP-driven 6-hydroxymethyl-7,8-dihydropterin pyrophosphokinase resulting in a (2-amino-4-hydroxy-7,8-dihydropteridin-6-yl)methyl diphosphate. Chorismate is metabolized by reacting with L-glutamine through a 4-amino-4-deoxychorismate synthase resulting in L-glutamic acid and 4-amino-4-deoxychorismate. The latter product is then catalyzed via an aminodeoxychorismate lyase resulting in pyruvic acid, hydrogen ion and p-aminobenzoic acid. (2-amino-4-hydroxy-7,8-dihydropteridin-6-yl)methyl diphosphate and p-aminobenzoic acid react with the help of a dihydropteroate synthase resulting in pyrophosphate and 7,8-dihydropteroic acid. This compound then reacts with L-glutamic acid through an ATP driven bifunctional folylpolyglutamate synthease / dihydrofolate synthease resulting in a 7,8-dihydrofolate monoglutamate. 7,8-dihydrofolate monoglutamate is then reduced via a NADPH mediated dihydrofolate reductase resulting in a tetrahydrofate which will continue and become a metabolite of the folate pathway